Cofactor and Prosthetic Group Biosynthesis in an organism or community that the file does not name
Subsystem of GCF_019130895.1 (pascalaldo/bigg_models_data), a genome-scale metabolic model of an organism or community that the file does not name. It holds 82 reactions and 82 genes.
The model file names no subsystems; reactions are grouped by the subsystem or pathway that their identifiers have in BiGG, VMH, KEGG or MetaCyc, so a group may be only a fragment of its pathway.

reaction | equation | compartment | EC | gene rule | PMID
4-amino-4-deoxychorismate synthase | Chorismate + L-Glutamine => 4-amino-4-deoxychorismate + L-Glutamate | cytosol | 2.6.1.85 | CLOINNGCF_019130895_10565 | -
4-aminobenzoate synthase | 4-amino-4-deoxychorismate => 4-Aminobenzoate + H+ + Pyruvate | cytosol | 4.1.3.38 | CLOINNGCF_019130895_19885 | -
1-deoxy-D-xylulose 5-phosphate synthase | Glyceraldehyde 3-phosphate + H+ + Pyruvate => CO2 + 1-deoxy-D-xylulose 5-phosphate | cytosol | 2.2.1.7 | CLOINNGCF_019130895_02470 or CLOINNGCF_019130895_12750 | -
1-deoxy-D-xylulose reductoisomerase | 1-deoxy-D-xylulose 5-phosphate + H+ + NADPH => 2-C-methyl-D-erythritol 4-phosphate + NADP+ | cytosol | 1.1.1.267 | CLOINNGCF_019130895_00470 | -
2-C-methyl-D-erythritol 4-phosphate cytidylyltransferase | 2-C-methyl-D-erythritol 4-phosphate + CTP + H+ => 4-(cytidine 5'-diphospho)-2-C-methyl-D-erythritol + Diphosphate | cytosol | 2.7.7.60 | CLOINNGCF_019130895_14725 | -
4-(cytidine 5'-diphospho)-2-C-methyl-D-erythritol kinase | 4-(cytidine 5'-diphospho)-2-C-methyl-D-erythritol + ATP => 2-phospho-4-(cytidine 5'-diphospho)-2-C-methyl-D-erythritol + ADP + H+ | cytosol | 2.7.1.148 | CLOINNGCF_019130895_18785 | -
2-C-methyl-D-erythritol 2,4-cyclodiphosphate synthase | 2-phospho-4-(cytidine 5'-diphospho)-2-C-methyl-D-erythritol => 2-C-methyl-D-erythritol 2,4-cyclodiphosphate + CMP | cytosol | 4.6.1.12 | CLOINNGCF_019130895_03375 | -
2C-methyl-D-erythritol 2,4 cyclodiphosphate dehydratase | 2-C-methyl-D-erythritol 2,4-cyclodiphosphate + NADH => 1-hydroxy-2-methyl-2-(E)-butenyl 4-diphosphate + H2O + NAD+ | cytosol | - | CLOINNGCF_019130895_02235 | -
1-hydroxy-2-methyl-2-(E)-butenyl 4-diphosphate reductase (dmpp) | 1-hydroxy-2-methyl-2-(E)-butenyl 4-diphosphate + H+ + NADH => Dimethylallyl diphosphate + H2O + NAD+ | cytosol | 1.17.1.2 | CLOINNGCF_019130895_00545 or CLOINNGCF_019130895_02215 | -
Dimethylallyltranstransferase | Dimethylallyl diphosphate + Isopentenyl diphosphate => Geranyl diphosphate + Diphosphate | cytosol | 2.5.1.1 | CLOINNGCF_019130895_02475 | -
Geranyltranstransferase | Geranyl diphosphate + Isopentenyl diphosphate => Farnesyl diphosphate + Diphosphate | cytosol | 2.5.1.10 | CLOINNGCF_019130895_02475 | -
Octaprenyl pyrophosphate synthase | Farnesyl diphosphate + 5 Isopentenyl diphosphate => All-trans-Octaprenyl diphosphate + 5 Diphosphate | cytosol | 2.5.1.90 | - | -
Undecaprenyl diphosphate synthase | Farnesyl diphosphate + 8 Isopentenyl diphosphate + H+ => 8 Diphosphate + Undecaprenyl diphosphate | cytosol | 2.5.1.31 | CLOINNGCF_019130895_00460 | -
Isopentenyl-diphosphate D-isomerase | Isopentenyl diphosphate <=> Dimethylallyl diphosphate | cytosol | 5.3.3.2 | CLOINNGCF_019130895_02210 | -
1-hydroxy-2-methyl-2-(E)-butenyl 4-diphosphate reductase (ipdp) | 1-hydroxy-2-methyl-2-(E)-butenyl 4-diphosphate + H+ + NADH => H2O + Isopentenyl diphosphate + NAD+ | cytosol | 1.17.1.2 | CLOINNGCF_019130895_00545 or CLOINNGCF_019130895_02215 | -
Thiazole phosphate synthesis | ATP + L-Cysteine + 1-deoxy-D-xylulose 5-phosphate + L-Tyrosine => 4-Hydroxy-benzyl alcohol + 4-Methyl-5-(2-phosphoethyl)-thiazole + L-Alanine + AMP + CO2 + H2O + H+ + Diphosphate | cytosol | - | CLOINNGCF_019130895_02720 or CLOINNGCF_019130895_12525 or CLOINNGCF_019130895_16285 or CLOINNGCF_019130895_19000 | -
Thiamine-phosphate diphosphorylase | 2-Methyl-4-amino-5-hydroxymethylpyrimidine diphosphate + 4-Methyl-5-(2-phosphoethyl)-thiazole + H+ => Diphosphate + Thiamin monophosphate | cytosol | 2.5.1.3 | CLOINNGCF_019130895_14870 | -
Thiamine-phosphate kinase | ATP + Thiamin monophosphate => ADP + Thiamine diphosphate | cytosol | 2.7.4.16 | - | -
Acidphosphatase | 2 H2O + Thiamine diphosphate => H+ + 2 Phosphate + Thiamin | cytosol | 3.1.3.2 | CLOINNGCF_019130895_04540 | -
Dihydrofolate synthase | ATP + Dihydropteroate + L-Glutamate => ADP + 7,8-Dihydrofolate + H+ + Phosphate | cytosol | 6.3.2.12, 6.3.2.17 | CLOINNGCF_019130895_17540 | -
Dihydrofolate reductase | 7,8-Dihydrofolate + H+ + NADPH <=> NADP+ + 5,6,7,8-Tetrahydrofolate | cytosol | 1.5.1.3 | CLOINNGCF_019130895_00650 or CLOINNGCF_019130895_03040 or CLOINNGCF_019130895_09105 | -
Glutamyl-tRNA synthetase | ATP + L-Glutamate + TRNA (Glu) => AMP + L-Glutamyl-tRNA(Glu) + Diphosphate | cytosol | 6.1.1.17, 6.1.1.24 | CLOINNGCF_019130895_12690 | -
Glutamyl-tRNA reductase | L-Glutamyl-tRNA(Glu) + H+ + NADPH => L-Glutamate 1-semialdehyde + NADP+ + TRNA (Glu) | cytosol | 1.2.1.70 | CLOINNGCF_019130895_06335 | -
Glutamate-1-semialdehyde aminotransferase | L-Glutamate 1-semialdehyde <=> 5-Amino-4-oxopentanoate | cytosol | 5.4.3.8 | CLOINNGCF_019130895_06355 | -
Porphobilinogen synthase | 2 5-Amino-4-oxopentanoate => 2 H2O + H+ + Porphobilinogen | cytosol | 4.2.1.24 | CLOINNGCF_019130895_06350 | -
O-Phospho-4-hydroxy-L-threonine:2-oxoglutarate aminotransferase | L-Glutamate + 2-Oxo-3-hydroxy-4-phosphobutanoate <=> 2-Oxoglutarate + O-Phospho-4-hydroxy-L-threonine | cytosol | 2.6.1.52 | CLOINNGCF_019130895_23395 | -
4-Hydroxy-L-threonine synthase | H2O + O-Phospho-4-hydroxy-L-threonine => 4-Hydroxy-L-threonine + Phosphate | cytosol | 4.2.3.1 | CLOINNGCF_019130895_11885 | -
4-Hydroxy-L-threonine kinase | 4-Hydroxy-L-threonine + ATP => ADP + H+ + O-Phospho-4-hydroxy-L-threonine | cytosol | 2.7.1 | - | -
S-adenosylmethione:2-demthylmenaquinole methyltransferase (menaquinone 8) | 2-Demethylmenaquinol 8 + S-Adenosyl-L-methionine => S-Adenosyl-L-homocysteine + H+ + Menaquinol 8 | cytosol | 2.1.1.163 | CLOINNGCF_019130895_12545 | -
L-aspartate oxidase | L-Aspartate + Fumarate => H+ + Iminoaspartate + Succinate | cytosol | 1.5.99 | CLOINNGCF_019130895_19075 | -
Quinolinate synthase | Dihydroxyacetone phosphate + Iminoaspartate => 2 H2O + Phosphate + Quinolinate | cytosol | 2.5.1.72 | CLOINNGCF_019130895_19080 | -
Nicotinate-nucleotide diphosphorylase (carboxylating) | 2 H+ + 5-Phospho-alpha-D-ribose 1-diphosphate + Quinolinate => CO2 + Nicotinate D-ribonucleotide + Diphosphate | cytosol | 2.4.2.19 | CLOINNGCF_019130895_19070 | -
3,4-Dihydroxy-2-butanone-4-phosphate synthase | D-Ribulose 5-phosphate => 3,4-dihydroxy-2-butanone 4-phosphate + Formate | cytosol | 4.1.99.12 | CLOINNGCF_019130895_15810 | -
Riboflavin synthase | 4-(1-D-Ribitylamino)-5-aminouracil + 3,4-dihydroxy-2-butanone 4-phosphate => 6,7-Dimethyl-8-(1-D-ribityl)lumazine + 2 H2O + Phosphate | cytosol | 2.5.1.78, 2.5.1.9 | CLOINNGCF_019130895_15805 or CLOINNGCF_019130895_15815 | -
Riboflavin synthase | 2 6,7-Dimethyl-8-(1-D-ribityl)lumazine => 4-(1-D-Ribitylamino)-5-aminouracil + Riboflavin C17H20N4O6 | cytosol | 2.5.1.9 | CLOINNGCF_019130895_15815 | -
Riboflavin kinase | ATP + Riboflavin C17H20N4O6 => ADP + FMN C17H19N4O9P + H+ | cytosol | 2.7.1.26 | CLOINNGCF_019130895_02515 or CLOINNGCF_019130895_24410 | -
FMN adenylyltransferase | ATP + FMN C17H19N4O9P + H+ => FAD + Diphosphate | cytosol | 2.7.7.2 | CLOINNGCF_019130895_02515 or CLOINNGCF_019130895_24410 | -
FMN reductase | FMN C17H19N4O9P + H+ + NADPH => Reduced FMN + NADP+ | cytosol | 1.5.1.-, 1.5.1.38, 1.5.1.39 | CLOINNGCF_019130895_04720 or CLOINNGCF_019130895_19740 or CLOINNGCF_019130895_19760 | -
Erythrose 4-phosphate dehydrogenase | D-Erythrose 4-phosphate + H2O + NAD+ <=> 4-Phospho-D-erythronate + 2 H+ + NADH | cytosol | 1.2.1.72 | - | -
Erythronate 4-phosphate (4per) dehydrogenase | 4-Phospho-D-erythronate + NAD+ <=> H+ + NADH + 2-Oxo-3-hydroxy-4-phosphobutanoate | cytosol | 1.1.1.290 | CLOINNGCF_019130895_14295 | -
GDP diphosphokinase | ATP + GDP => AMP + H+ + Guanosine 3',5'-bis(diphosphate) | cytosol | 2.7.6.5 | CLOINNGCF_019130895_19610 | -
Guanosine-3',5'-bis(diphosphate) 3'-diphosphatase | H2O + Guanosine 3',5'-bis(diphosphate) => GDP + Diphosphate | cytosol | 3.1.7.2 | CLOINNGCF_019130895_19610 | -
GTP cyclohydrolase I | GTP + H2O => 2-Amino-4-hydroxy-6-(erythro-1,2,3-trihydroxypropyl)dihydropteridine triphosphate + Formate + H+ | cytosol | 3.5.4.16 | - | -
Dihydroneopterin triphosphate pyrophosphatase | 2-Amino-4-hydroxy-6-(erythro-1,2,3-trihydroxypropyl)dihydropteridine triphosphate + H2O => Dihydroneopterin monophosphate + H+ + Diphosphate | cytosol | 3.6.1.67 | CLOINNGCF_019130895_17595 or CLOINNGCF_019130895_17660 or CLOINNGCF_019130895_24550 | -
Dihydroneopterin monophosphate dephosphorylase | Dihydroneopterin monophosphate + H2O => Dihydroneopterin + Phosphate | cytosol | 3.6.1.- | CLOINNGCF_019130895_17595 or CLOINNGCF_019130895_24550 | -
GTP cyclohydrolase II (25drapp) | GTP + 3 H2O => 2,5-Diamino-6-(ribosylamino)-4-(3H)-pyrimidinone 5'-phosphate + Formate + 2 H+ + Diphosphate | cytosol | 3.5.4.25 | CLOINNGCF_019130895_15810 | -
Diaminohydroxyphosphoribosylaminopryrimidine deaminase (25drapp) | 2,5-Diamino-6-(ribosylamino)-4-(3H)-pyrimidinone 5'-phosphate + H2O + H+ => 5-Amino-6-(5'-phosphoribosylamino)uracil + Ammonium | cytosol | 3.5.4.26 | CLOINNGCF_019130895_21415 | -
5-amino-6-(5-phosphoribosylamino)uracil reductase | 5-Amino-6-(5'-phosphoribosylamino)uracil + H+ + NADPH => 5-Amino-6-(5'-phosphoribitylamino)uracil + NADP+ | cytosol | 1.1.1.193 | CLOINNGCF_019130895_15800 or CLOINNGCF_019130895_21415 | -
Pyrimidine phosphatase | 5-Amino-6-(5'-phosphoribitylamino)uracil + H2O => 4-(1-D-Ribitylamino)-5-aminouracil + Phosphate | cytosol | 3.1.3.-, 3.1.3.104 | CLOINNGCF_019130895_01675 | -
GTP diphosphokinase | ATP + GTP => AMP + Guanosine 3'-diphosphate 5'-triphosphate + H+ | cytosol | 2.7.6.5 | CLOINNGCF_019130895_02510 or CLOINNGCF_019130895_19610 | -
Guanosine-5'-triphosphate,3'-diphosphate diphosphatase | Guanosine 3'-diphosphate 5'-triphosphate + H2O => H+ + Phosphate + Guanosine 3',5'-bis(diphosphate) | cytosol | 3.6.1.11, 3.6.1.40 | - | -
Hydroxyethylthiazole kinase | 4-Methyl-5-(2-hydroxyethyl)-thiazole + ATP => 4-Methyl-5-(2-phosphoethyl)-thiazole + ADP + H+ | cytosol | 2.7.1.50 | CLOINNGCF_019130895_02720 or CLOINNGCF_019130895_14875 | -
Hydroxymethylpyrimidine kinase (ATP) | 4-Amino-5-hydroxymethyl-2-methylpyrimidine + ATP => 4-Amino-2-methyl-5-phosphomethylpyrimidine + ADP + H+ | cytosol | 2.7.1.49 | CLOINNGCF_019130895_13485 | -
Phosphomethylpyrimidine kinase | 4-Amino-2-methyl-5-phosphomethylpyrimidine + ATP => 2-Methyl-4-amino-5-hydroxymethylpyrimidine diphosphate + ADP | cytosol | 2.7.4.7 | CLOINNGCF_019130895_13035 or CLOINNGCF_019130895_13485 | -
2-Methyl-4-amino-5-hydroxymethylpyrimidine diphosphatase | 2-Methyl-4-amino-5-hydroxymethylpyrimidine diphosphate + H2O => 4-Amino-2-methyl-5-phosphomethylpyrimidine + H+ + Phosphate | cytosol | - | CLOINNGCF_019130895_01680 | -
Isochorismate synthase | Chorismate <=> Isochorismate | cytosol | 5.4.4.2 | - | -
Isochorismatase | H2O + Isochorismate => 2,3-Dihydro-2,3-dihydroxybenzoate + Pyruvate | cytosol | 3.3.2.1 | CLOINNGCF_019130895_01595 or CLOINNGCF_019130895_05220 or CLOINNGCF_019130895_08270 | -
2,3-dihydro-2,3-dihydroxybenzoate dehydrogenase | 2,3-Dihydro-2,3-dihydroxybenzoate + NAD+ <=> 2,3-Dihydroxybenzoate + H+ + NADH | cytosol | 1.3.1.28 | CLOINNGCF_019130895_04505 or CLOINNGCF_019130895_18200 | -
L threonine kinase | ATP + L-Threonine => ADP + H+ + L-Threonine O-3-phosphate | cytosol | 2.7.1.177 | CLOINNGCF_019130895_08105 or CLOINNGCF_019130895_21165 | -
3-methyl-2-oxobutanoate hydroxymethyltransferase | 3-Methyl-2-oxobutanoate + H2O + 5,10-Methylenetetrahydrofolate => 2-Dehydropantoate + 5,6,7,8-Tetrahydrofolate | cytosol | 2.1.2.11 | - | -
2-dehydropantoate 2-reductase | 2-Dehydropantoate + H+ + NADPH => NADP+ + (R)-Pantoate | cytosol | 1.1.1.169 | CLOINNGCF_019130895_05700 or CLOINNGCF_019130895_23515 | -
Pantothenate synthase | Beta-Alanine + ATP + (R)-Pantoate => AMP + H+ + (R)-Pantothenate + Diphosphate | cytosol | 6.3.2.1 | - | -
Pantothenate kinase | ATP + (R)-Pantothenate => D-4'-Phosphopantothenate + ADP + H+ | cytosol | 2.7.1.33 | CLOINNGCF_019130895_03300 or CLOINNGCF_019130895_18380 | -
Phosphopantothenate-cysteine ligase | D-4'-Phosphopantothenate + CTP + L-Cysteine => N-((R)-4-Phosphopantothenoyl)-L-cysteine + CMP + H+ + Diphosphate | cytosol | 6.3.2.5 | CLOINNGCF_019130895_18385 | -
Phosphopantothenoylcysteine decarboxylase | N-((R)-4-Phosphopantothenoyl)-L-cysteine + H+ => CO2 + Pantetheine 4'-phosphate | cytosol | 4.1.1.36 | CLOINNGCF_019130895_18385 | -
Pantetheine-phosphate adenylyltransferase | ATP + H+ + Pantetheine 4'-phosphate => Dephospho-CoA + Diphosphate | cytosol | 2.7.7.3 | CLOINNGCF_019130895_06235 | -
Dephospho-CoA kinase | ATP + Dephospho-CoA => ADP + CoA + H+ | cytosol | 2.7.1.24 | CLOINNGCF_019130895_05390 | -
NAD diphosphatase | H2O + NAD+ => AMP + 2 H+ + NMN | cytosol | 3.6.1.22, 3.6.1.9 | CLOINNGCF_019130895_17110 | -
Nicotinamide-nucleotide adenylyltransferase | ATP + H+ + NMN => NAD+ + Diphosphate | cytosol | 2.7.7.1, 2.7.7.18 | CLOINNGCF_019130895_06495 | -
NAD kinase | ATP + NAD+ => ADP + H+ + NADP+ | cytosol | 2.7.1.23 | CLOINNGCF_019130895_16310 | -
NAD synthase (nh3) | ATP + Deamino-NAD+ + Ammonium => AMP + H+ + NAD+ + Diphosphate | cytosol | 6.3.1.5, 6.3.5.1 | CLOINNGCF_019130895_21585 | -
Naphthoate synthase | O-Succinylbenzoyl-CoA => CoA + 1,4-Dihydroxy-2-naphthoate | cytosol | 4.1.3.36 | CLOINNGCF_019130895_13215 | -
Pyridoxal 5-phosphate phosphatase | H2O + Pyridoxal 5'-phosphate => Phosphate + Pyridoxal | cytosol | 3.1.3.74 | CLOINNGCF_019130895_01680 or CLOINNGCF_019130895_05535 or CLOINNGCF_019130895_24825 | -
Uroporphyrinogen-III synthase | Hydroxymethylbilane => H2O + Uroporphyrinogen III | cytosol | 4.2.1.75 | CLOINNGCF_019130895_06345 | -
Uroporphyrinogen methyltransferase | 2 S-Adenosyl-L-methionine + Uroporphyrinogen III => 2 S-Adenosyl-L-homocysteine + Dihydrosirohydrochlorin + H+ | cytosol | 2.1.1.107 | CLOINNGCF_019130895_06345 or CLOINNGCF_019130895_06360 | -
Sirohydrochlorin dehydrogenase (NAD) | Dihydrosirohydrochlorin + NAD+ => H+ + NADH + Sirohydrochlorin | cytosol | 1.3.1.76 | CLOINNGCF_019130895_06360 | -
Sirohydrochlorin ferrochelatase | Fe2+ + Sirohydrochlorin => 3 H+ + Siroheme | cytosol | 4.99.1.4 | CLOINNGCF_019130895_06360 | -
Uroporphyrinogen decarboxylase (uroporphyrinogen III) | 4 H+ + Uroporphyrinogen III => 4 CO2 + Coproporphyrinogen III | cytosol | 4.1.1.37 | CLOINNGCF_019130895_17345 | -
Coproporphyrinogen oxidase (O2 required) | Coproporphyrinogen III + 2 H+ + O2 => 2 CO2 + 2 H2O + Protoporphyrinogen IX | cytosol | 1.3.3.3 | CLOINNGCF_019130895_00530 | -
Protoporphyrinogen oxidase (aerobic) | 1.5 O2 + Protoporphyrinogen IX => 3 H2O + Protoporphyrin | cytosol | 1.3.3.4 | CLOINNGCF_019130895_17795 | -
Oxygen Independent coproporphyrinogen-III oxidase | 2 S-Adenosyl-L-methionine + Coproporphyrinogen III => 2 CO2 + 2 5'-Deoxyadenosine + 2 L-Methionine + Protoporphyrinogen IX | cytosol | 1.3.98.3, 1.3.99.22 | - | -
5'-deoxyadenosine nuclosidase | 5'-Deoxyadenosine + H2O => 5'-deoxyribose + Adenine | cytosol | - | CLOINNGCF_019130895_06510 | -

Genes: CLOINNGCF_019130895_01680, CLOINNGCF_019130895_11885, CLOINNGCF_019130895_06510, CLOINNGCF_019130895_19885, CLOINNGCF_019130895_10565, CLOINNGCF_019130895_12545, CLOINNGCF_019130895_15800, CLOINNGCF_019130895_21415, CLOINNGCF_019130895_19075, CLOINNGCF_019130895_18785, CLOINNGCF_019130895_00530, CLOINNGCF_019130895_15810, CLOINNGCF_019130895_04505, CLOINNGCF_019130895_18200, CLOINNGCF_019130895_00650, CLOINNGCF_019130895_03040, CLOINNGCF_019130895_09105, CLOINNGCF_019130895_17540, CLOINNGCF_019130895_02475, CLOINNGCF_019130895_00545, CLOINNGCF_019130895_02215, CLOINNGCF_019130895_17595, CLOINNGCF_019130895_24550, CLOINNGCF_019130895_17660, CLOINNGCF_019130895_05390, CLOINNGCF_019130895_05700, CLOINNGCF_019130895_23515, CLOINNGCF_019130895_00470, CLOINNGCF_019130895_02470, CLOINNGCF_019130895_12750, CLOINNGCF_019130895_02515, CLOINNGCF_019130895_24410, CLOINNGCF_019130895_04720, CLOINNGCF_019130895_19740, CLOINNGCF_019130895_19760, CLOINNGCF_019130895_06355, CLOINNGCF_019130895_19610, CLOINNGCF_019130895_06335, CLOINNGCF_019130895_12690, CLOINNGCF_019130895_02510, CLOINNGCF_019130895_02720, CLOINNGCF_019130895_14875, CLOINNGCF_019130895_13485, CLOINNGCF_019130895_01595, CLOINNGCF_019130895_05220, CLOINNGCF_019130895_08270, CLOINNGCF_019130895_02210, CLOINNGCF_019130895_08105, CLOINNGCF_019130895_21165, CLOINNGCF_019130895_02235, CLOINNGCF_019130895_03375, CLOINNGCF_019130895_14725, CLOINNGCF_019130895_17110, CLOINNGCF_019130895_16310, CLOINNGCF_019130895_21585, CLOINNGCF_019130895_06495, CLOINNGCF_019130895_19070, CLOINNGCF_019130895_13215, CLOINNGCF_019130895_23395, CLOINNGCF_019130895_14295, CLOINNGCF_019130895_01675, CLOINNGCF_019130895_13035, CLOINNGCF_019130895_03300, CLOINNGCF_019130895_18380, CLOINNGCF_019130895_06350, CLOINNGCF_019130895_18385, CLOINNGCF_019130895_17795, CLOINNGCF_019130895_06235, CLOINNGCF_019130895_05535, CLOINNGCF_019130895_24825, CLOINNGCF_019130895_19080, CLOINNGCF_019130895_15805, CLOINNGCF_019130895_15815, CLOINNGCF_019130895_06360, CLOINNGCF_019130895_04540, CLOINNGCF_019130895_12525, CLOINNGCF_019130895_16285, CLOINNGCF_019130895_19000, CLOINNGCF_019130895_14870, CLOINNGCF_019130895_00460, CLOINNGCF_019130895_06345, CLOINNGCF_019130895_17345